AGORA2 Salmonella enterica subsp enterica serovar Heidelberg str 41565: Glutamate metabolism
Organism: Salmonella enterica subsp enterica serovar Heidelberg str 41565
12 reactions and 18 genes.

1. D-Glutamate hydro-lyase (cyclizing) (GLUHL)
   D-Glutamate <=> 5-Oxo-D-proline + H2O  (cytosol)
   Genes: SEEH1565_RS38880

2. glutamate racemase (GLUR), EC 5.1.1.3
   D-Glutamate <=> L-glutamate  (cytosol)
   Genes: 1128963.3.3505.peg

3. L-Alanine Transaminase (ALATA_L), EC 2.6.1.2
   2-Oxoglutarate + L-alanine <=> L-glutamate + Pyruvate  (cytosol)
   Genes: 1128963.3.4743.peg

4. ATP:L-glutamate 1-phosphotransferase (G1PT)
   ATP + L-glutamate + H+ <=> ADP + L-Glutamyl 1-phosphate  (cytosol)
   Genes: SEEH1565_RS35260 or WP_000111274.1

5. Glutamine Synthetase (GLNS), EC 6.3.1.2
   ATP + L-glutamate + Ammonium => ADP + L-glutamine + H+ + phosphate  (cytosol)
   Genes: 1128963.3.2897_18.peg

6. glutaminase (GLUN), EC 1.4.1.13, 1.4.7.1, 3.5.1.2, 3.5.1.38, 4.3.3.6, 6.3.4.2, 6.3.5.2, 6.3.5.4, 6.3.5.5
   L-glutamine + H2O => L-glutamate + Ammonium  (cytosol)
   Genes: 1128963.3.1568.peg

7. Glutamate Decarboxylase (GLUDC), EC 4.1.1.15
   L-glutamate + H+ => 4-Aminobutanoate + CO2  (cytosol)
   Genes: WP_000978689.1 or WP_001278580.1

8. 4-aminobutyrate transaminase (ABTA), EC 2.6.1.19
   4-Aminobutanoate + 2-Oxoglutarate => L-glutamate + Succinic semialdehyde  (cytosol)
   Genes: SEEH1565_RS39040

9. L-Glutamate:NADP+ oxidoreductase (transaminating) (GLUOX), EC 1.4.1.13
   2 L-glutamate + NADP+ <=> 2-Oxoglutarate + L-glutamine + H+ + NADPH  (cytosol)
   Genes: SEEH1565_RS38615 and (SEEH1565_RS32935 or SEEH1565_RS38825 or SEEH1565_RS38620)

10. glutamate synthase (NADH2) (GLUSx), EC 1.4.1.13
   2-Oxoglutarate + L-glutamine + H+ + NADH => 2 L-glutamate + NAD+  (cytosol)
   Genes: 1128963.3.1375_2.peg or 1128963.3.2635_1.peg or 1128963.3.2636_2.peg

11. 1-pyrroline-5-carboxylate dehydrogenase (P5CD), EC 1.5.1.12
   1-Pyrroline-5-carboxylate + 2 H2O + NAD+ => L-glutamate + H+ + NADH  (cytosol)
   Genes: SEEH1565_RS47025

12. 1-pyrroline-5-carboxylate dehydrogenase (PUTA3), EC 1.5.1.12
   L-Glutamate 5-semialdehyde + H2O + NAD+ => L-glutamate + 2 H+ + NADH  (cytosol)
   Genes: SEEH1565_RS47025

Genes: SEEH1565_RS39040, 1128963.3.4743.peg, SEEH1565_RS35260, WP_000111274.1, 1128963.3.2897_18.peg, WP_000978689.1, WP_001278580.1, SEEH1565_RS38880, 1128963.3.1568.peg, SEEH1565_RS38615, SEEH1565_RS32935, SEEH1565_RS38825, SEEH1565_RS38620, 1128963.3.3505.peg, 1128963.3.1375_2.peg, 1128963.3.2635_1.peg, 1128963.3.2636_2.peg, SEEH1565_RS47025